EMBL GEMs Enterococcus asini ATCC 700915: Transport, Outer Membrane
Organism: Enterococcus asini ATCC 700915
4 reactions and 1 gene.
The model file names no subsystems; reactions are grouped by the subsystem or pathway that their identifiers have in BiGG, VMH, KEGG or MetaCyc, so a group may be only a fragment of its pathway.

1. 3OXOADPt LPAREN ex RPAREN
   3-Oxoadipate [extracellular space] <=> 3-Oxoadipate [periplasm]

2. Fe-enterobactin transport via ton system (extracellular)
   Fe-enterobactin [extracellular space] + H+ [periplasm] => H+ [cytosol] + Fe-enterobactin [periplasm]

3. 4-hydroxyphenylacetate transport via diffusion (extracellular to periplasm)
   4-Hydroxyphenylacetate [extracellular space] <=> 4-Hydroxyphenylacetate [periplasm]
   Genes: I579_RS11610 [WP_010753595_1]

4. Salmochelin S4 Fe III transport via ton system extracellular
   H+ [periplasm] + Salmochelin-S4-Fe-III [extracellular space] => H+ [cytosol] + Salmochelin-S4-Fe-III [periplasm]